One subsystem of KBase model GCF_001314995.1, a genome-scale metabolic model of Bacteroides ovatus: 14 reactions and 10 genes.
The model file names no subsystems; reactions are grouped by the subsystem or pathway that their identifiers have in BiGG, VMH, KEGG or MetaCyc, so a group may be only a fragment of its pathway.

reaction | equation | compartment | EC | gene rule | PMID
dimethyallyl diphosphate:NADP+ oxidoreductase | NADPH + H+ + 1-Hydroxy-2-methyl-2-butenyl 4-diphosphate => H2O + NADP + DMAPP | cytosol | 1.17.1.2 | Bovatus_RS10230 | -
Isopentenyl-diphosphate delta3-delta2-isomerase | Isopentenyldiphosphate <=> DMAPP | cytosol | 5.3.3.2 | Bovatus_RS21925 and Bovatus_RS20135 | -
Dimethylallyl-diphosphate:isopentenyl-diphosphate | Isopentenyldiphosphate + DMAPP => PPi + H+ + Geranyldiphosphate | cytosol | 2.5.1.1 | Bovatus_RS10215 | -
Geranyl-diphosphate:isopentenyl-diphosphate geranyltrans-transferase | Isopentenyldiphosphate + Geranyldiphosphate => PPi + H+ + Farnesyldiphosphate | cytosol | 2.5.1.10 | Bovatus_RS10215 | -
trans,trans-Farnesyl-diphosphate:isopentenyl-diphosphate farnesyltranstransferase | Isopentenyldiphosphate + Farnesyldiphosphate => PPi + H+ + Geranylgeranyl diphosphate | cytosol | 2.5.1.29 | Bovatus_RS10215 | -
Undecaprenyl diphosphate synthase | 8 Isopentenyldiphosphate + Farnesyldiphosphate <=> 8 PPi + 8 H+ + Bactoprenyl diphosphate | cytosol | 2.5.1.31 | Bovatus_RS18705 and Bovatus_RS16305 | -
(2E,6E)-farnesyl-diphosphate:isopentenyl-diphosphate farnesyltranstransferase (adding 3 isopentenyl units) | 3 Isopentenyldiphosphate + Farnesyldiphosphate => 3 PPi + 3 H+ + all-trans-Hexaprenyl diphosphate | cytosol | 2.5.1.83 | - | -
1-Deoxy-D-xylulose-5-phosphate isomeroreductase | NADP + 2-C-methyl-D-erythritol4-phosphate <=> NADPH + H+ + 1-deoxy-D-xylulose5-phosphate | cytosol | 1.1.1.267 | Bovatus_RS09600 | -
1-hydroxy-2-methyl-2-(E)-butenyl 4-diphosphate reductase (dmpp) | NADH + H+ + 1-Hydroxy-2-methyl-2-butenyl 4-diphosphate => H2O + NAD + DMAPP | cytosol | 1.17.1.2 | Bovatus_RS10230 | -
isopentenyl-diphosphate:NAD+ oxidoreductase | NADH + H+ + 1-Hydroxy-2-methyl-2-butenyl 4-diphosphate => H2O + NAD + Isopentenyldiphosphate | cytosol | 1.17.1.2 | Bovatus_RS10230 | -
CTP: 2-C-Methyl-D-erythritol 4-phosphate cytidylyltransferase | CTP + 2-C-methyl-D-erythritol4-phosphate <=> PPi + 4--cytidine5-diphospho-2-C-methyl-D-erythritol | cytosol | 2.7.7.60 | Bovatus_RS19740 | -
ATP:4-(Cytidine 5'-diphospho)-2-C-methyl-D-erythritol 2-phosphotransferase | ATP + 4--cytidine5-diphospho-2-C-methyl-D-erythritol <=> ADP + H+ + 2-phospho-4--cytidine5-diphospho-2-C-methyl-D-erythritol | cytosol | 2.7.1.148 | ispE [Bovatus_RS05320] | -
2-Phospho-4-(cytidine 5'-diphospho)-2-C-methyl-D-erythritol CMP-lyase (cyclizing) | 2-phospho-4--cytidine5-diphospho-2-C-methyl-D-erythritol <=> CMP + 2-C-methyl-D-erythritol2-4-cyclodiphosphate | cytosol | 4.6.1.12 | ispF [Bovatus_RS19560] | -
isopentenyl-diphosphate:NAD(P)+ oxidoreductase | NADPH + H+ + 1-Hydroxy-2-methyl-2-butenyl 4-diphosphate => H2O + NADP + Isopentenyldiphosphate | cytosol | 1.17.1.2 | Bovatus_RS10230 | -

Genes: Bovatus_RS10230, Bovatus_RS10215, Bovatus_RS09600, Bovatus_RS21925, Bovatus_RS20135, ispF, ispE, Bovatus_RS19740, Bovatus_RS18705, Bovatus_RS16305

Subsystem: Terpenoid backbone biosynthesis